Energy Production and Conversion in an organism or community that the file does not name
Subsystem of SRR9220387.asm1 (Gibbons-Lab/2021_microbiome_course_data), a genome-scale metabolic model of an organism or community that the file does not name. It holds 11 reactions and 9 genes.
The model file names no subsystems; reactions are grouped by the subsystem or pathway that their identifiers have in BiGG, VMH, KEGG or MetaCyc, so a group may be only a fragment of its pathway.

- H2O + Salicin 6-phosphate <=> 2-(Hydroxymethyl)phenol + Beta D glucose 6 phosphate in the cytosol. Salicin 6-phosphate glucohydrolase, encoded by k141_39_65.
- Acetyl phosphate + H2O => Acetate + H+ + Phosphate in the cytosol. Acylphosphatase (2), encoded by k141_29_67.
- Acetate + ATP + CoA => Acetyl-CoA + AMP + Diphosphate in the cytosol. Acetyl-CoA synthetase, encoded by k141_148_69.
- Isocitrate + NADP+ <=> H+ + NADPH + Oxalosuccinate in the cytosol. Isocitrate:NADP+ oxidoreductase (decarboxylating), encoded by k141_16_13.
- H+ + Oxalosuccinate => 2-Oxoglutarate + CO2 in the cytosol. Oxalosuccinate carboxy-lyase (2-oxoglutarate-forming), encoded by k141_16_13.
- L-Lactate + Menaquinone 7 => Menaquinol 7 + Pyruvate in the cytosol. Lactate-quinone oxidoreductase, encoded by k141_147_161.
- H2O + Menaquinone 7 + Pyruvate => Acetate + CO2 + Menaquinol 7 in the cytosol. Pyruvate:menaquinone oxidoreductase, encoded by k141_74_4.
- L-Malate + Menaquinone 7 => Menaquinol 7 + Oxaloacetate in the cytosol. Malate dehydrogenase (menaquinone 7 as acceptor), encoded by k141_147_161.
- ATP + Sedoheptulose 7-phosphate => ADP + Sedoheptulose 1,7-bisphosphate + H+ in the cytosol. Phosphofructokinase (s7p), encoded by k141_102_68.
- Glyceraldehyde 3-phosphate + NAD+ + Phosphate => 3-Phospho-D-glyceroyl phosphate + NADH + H+ in the cytosol. Glyceraldehyde-3-phosphate dehydrogenase, encoded by k141_166_11.
- 3-Phospho-D-glyceroyl phosphate + NADPH + H+ => Glyceraldehyde 3-phosphate + NADP+ + Phosphate in the cytosol. Glyceraldehyde-3-phosphate dehydrogenase (NADP), encoded by k141_39_88.